Central Metabolism in an organism or community that the file does not name
Subsystem of GCF_009874095.1 (pascalaldo/bigg_models_data), a genome-scale metabolic model of an organism or community that the file does not name. It holds 7 reactions and 4 genes.
The model file names no subsystems; reactions are grouped by the subsystem or pathway that their identifiers have in BiGG, VMH, KEGG or MetaCyc, so a group may be only a fragment of its pathway.

1. 1,3-propanediol dehydrogenase (13PPDH), EC 1.1.1.202
   3-Hydroxypropanal + H+ + NADH <-> 1,3-Propanediol + NAD+  (cytosol)
   Genes: CLOINNGCF_009874095_04115

2. Isobutyryl-CoA mutase (IBTMr), EC 5.4.99.13
   Butanoyl-CoA <-> Isobutyryl-CoA  (cytosol)

3. Inositol 2-dehydrogenase (INS2D), EC 1.1.1.18
   Myo-Inositol + NAD+ -> 2-Inosose + H+ + NADH  (cytosol)
   Genes: CLOINNGCF_009874095_12125

4. 3-oxoacid CoA-transferase (Succinyl-CoA: acetoacetate) (OCOAT1), EC 2.8.3.5
   Acetoacetate + Succinyl-CoA <-> Acetoacetyl-CoA + Succinate  (cytosol)

5. Fumarate reductase / succinate dehydrogenase (irreversible) (periplasmic, membrane potential dissipating) (FRD2rpp)
   2 H+ [periplasm] + Menaquinone 8 [cytosol] + Succinate [cytosol] -> Fumarate [cytosol] + 2 H+ [cytosol] + Menaquinol 8 [cytosol]
   Genes: CLOINNGCF_009874095_10430

6. Pyruvate,phosphate dikinase. (PPDK), EC 2.7.9.1
   ATP + Phosphate + Pyruvate -> AMP + H+ + Phosphoenolpyruvate + Diphosphate  (cytosol)
   Genes: CLOINNGCF_009874095_06185

7. Vinylacetyl-CoA Delta-isomerase (VACOAI), EC 5.3.3.3
   Vinylacetyl-CoA <-> Crotonoyl-CoA  (cytosol)